One subsystem of AGORA2 Enterococcus faecalis B56765, a genome-scale metabolic model of Enterococcus faecalis B56765, version 2.01: 4 reactions and 5 genes.

1. Dimethylallyltranstransferase, EC 2.5.1.1
   Dimethylallyl diphosphate + Isopentenyl diphosphate -> Geranyl diphosphate + Diphosphate  (cytosol)
   Genes: Q97_RS16595 and unknown genes

2. Geranyltranstransferase, EC 2.5.1.10
   Geranyl diphosphate + Isopentenyl diphosphate -> Farnesyl diphosphate + Diphosphate  (cytosol)
   Genes: unknown genes and Q97_RS16595 and unknown gene

3. Farnesyltranstransferase, EC 2.5.1.29
   Farnesyl diphosphate + Isopentenyl diphosphate -> 2-trans,6-trans,10-trans-geranylgeranyl diphosphate(3-) + Diphosphate  (cytosol)
   Genes: (Q97_RS08375 or Q97_RS17150) or Q97_RS17155

4. Farnesyltranstransferase (Trans, Trans, Cis-Geranylgeranyl Diphosphate-Generating), EC 2.5.1.-
   Farnesyl diphosphate + Isopentenyl diphosphate -> Diphosphate + trans,trans,cis-Geranylgeranyl diphosphate  (cytosol)
   Genes: Q97_RS06530

Genes: Q97_RS16595, Q97_RS08375, Q97_RS17150, Q97_RS17155, Q97_RS06530

Subsystem: Cholesterol metabolism